One subsystem of Generated by homology with MetaCyc database (JunGeng/Microbiota-D3), a genome-scale metabolic model of Pseudocoprococcus catus: 3 reactions and 3 genes.

1. alanine racemase, EC 5.1.1.1
   L-alanine <=> D-alanine  (system)
   Genes: WP_117526904.1

2. alanine aminotransferase;alanine:2-oxoglutarate aminotransferase;alanine transaminase;glutamatemdashpyruvate aminotransferase;L-alanine:2-oxoglutarate aminotransferase, EC 2.6.1.2
   2-oxoglutarate + L-alanine <=> L-glutamate + pyruvate  (system)
   Genes: WP_117528568.1

3. aspartate aminotransferase;aspartate transaminase, EC 2.6.1.1
   2-oxoglutarate + L-aspartate <=> L-glutamate + oxaloacetate  (system)
   Genes: WP_117527196.1

Genes: WP_117526904.1, WP_117528568.1, WP_117527196.1

Subsystem: anaerobic energy metabolism (invertebrates, cytosol)